One subsystem of 571.706 (emmamglass/ProbioticsAndWomensHealth), a genome-scale metabolic model of Klebsiella oxytoca: 30 reactions and 52 genes.
The model file names no subsystems; reactions are grouped by the subsystem or pathway that their identifiers have in BiGG, VMH, KEGG or MetaCyc, so a group may be only a fragment of its pathway.
The model names genes by KEGG entries, such as sgo:SGO_1513. These are probably homologs, not this organism's own genes.

reaction | equation | compartment | EC | gene rule | PMID
Protein-N(pai)-phosphohistidine:sugar N(pai)-phosphotransferase | beta-Lactose + Protein N-pros-phosphohistidine <=> Lactose-6-phosphate + Protein histidine | cytosol | 2.7.1.69 | sgo:SGO_1513 or smn:SMA_0209 or lra:LRHK_640 or sfq:C7J90_06165 or csb:CLSA_c41100 or avs:AWM76_08810 or str:Sterm_3458 or erm:EYR00_14535 or sri:SELR_04240 or sez:Sez_0460 | -
Protein-N(pai)-phosphohistidine:sugar N(pai)-phosphotransferase | Dulcose + Protein N-pros-phosphohistidine <=> Galactitol 1-phosphate + Protein histidine | cytosol | 2.7.1.69 | kox:KOX_03525 or kox:KOX_03520 or klw:DA718_03465 or kox:KOX_21000 | -
Galactitol-1-phosphate:NAD oxidoreductase | NAD + Galactitol 1-phosphate <=> NADH + H+ + D-Tagatose 6-phosphate | cytosol | 1.1.1.-, 1.1.1.251 | kox:KOX_03535 | -
CTP:D-Tagatose 6-phosphate 1-phosphotransferase | D-Tagatose 6-phosphate + CTP <=> H+ + CDP + D-Tagatose 1,6-biphosphate | cytosol | 2.7.1.11 | kox:KOX_22945 or kox:KOX_03500 or ron:TE10_02595 or kox:KOX_07260 | -
D-Tagatose 1,6-Bisphosphate D-Glyceraldehyde-3-Phosphate-Lyase (Glycerone-Phosphate-Forming) | D-Tagatose 1,6-biphosphate <=> Glycerone-phosphate + Glyceraldehyde3-phosphate | cytosol | 4.1.2.40 | kll:BJF97_25690 or klw:DA718_03500 | -
2-Dehydro-3-Deoxy-D-Galactonate-6-Phosphate D-Glyceraldehyde-3-Phosphate-Lyase (Pyruvate-Forming) | 2-Dehydro-3-deoxy-D-galactonate 6-phosphate <=> Pyruvate + Glyceraldehyde3-phosphate | cytosol | 4.1.2.21, 4.1.2.55 | kox:KOX_10095 or kox:KOX_06530 | -
ITP:D-Tagatose 6-phosphate 1-phosphotransferase | ITP + D-Tagatose 6-phosphate <=> H+ + IDP + D-Tagatose 1,6-biphosphate | cytosol | 2.7.1.11 | kox:KOX_22945 or kox:KOX_03500 or ron:TE10_02595 or kox:KOX_07260 | -
UTP:D-Tagatose 6-phosphate 1-phosphotransferase | UTP + D-Tagatose 6-phosphate <=> UDP + H+ + D-Tagatose 1,6-biphosphate | cytosol | 2.7.1.11 | kox:KOX_22945 or kox:KOX_03500 or ron:TE10_02595 or kox:KOX_07260 | -
ATP:D-tagatose-6-phosphate 1-phosphotransferase | ATP + D-Tagatose 6-phosphate <=> ADP + H+ + D-Tagatose 1,6-biphosphate | cytosol | 2.7.1.11, 2.7.1.144, 2.7.1.56 | kox:KOX_22945 or kox:KOX_03500 or ron:TE10_02595 or kox:KOX_07260 | -
ATP:D-tagatose 6-phosphotransferase | D-Tagatose + ATP <=> D-Tagatose 6-phosphate + ADP + H+ | cytosol | 2.7.1.101 | kll:BJF97_25660 | -
Protein-N(pai)-phosphohistidine:N-Acetyl-D-galactosamine N(pai)-phosphotransferase | N-Acetyl-beta-D-galactosamine + Protein N-pros-phosphohistidine <=> N-Acetyl-D-galactosamine 6-phosphate + Protein histidine | cytosol | 2.7.1.69 | spe:Spro_3844 | -
Protein-N(Pai)-Phosphohistidine:D-Galactosamine N(Pai)-Phosphotransferase | D-Chondrosamine + Protein N-pros-phosphohistidine <=> D-Galactosamine 6-phosphate + Protein histidine | cytosol | 2.7.1.69 | spe:Spro_3844 | -
Lactose galactohydrolase | H2O + beta-Lactose <=> beta D-Galactose + ALPHA-D-GLUCOSE | cytosol | 3.2.1.108 | lrs:PX52LOC_03356 or grc:GI584_08315 or vbh:CMV30_06060 or kpnk:BN49_2708 or kll:BJF97_15605 or fpal:HYN49_04050 or vbh:CMV30_05015 | -
Sucrose Alpha-Glucohydrolase | Sucrose + H2O <=> D-Fructose + ALPHA-D-GLUCOSE | cytosol | 3.2.1.10, 3.2.1.20, 3.2.1.26 | kox:KOX_12475 or anm:GFC28_1849 or koe:A225_4820 or kpj:N559_3834 or kll:BJF97_09605 or laci:CW733_16145 or sna:Snas_3307 or koc:AB185_28735 | -
Stachyose Fructohydrolase | Stachyose + H2O <=> Manninotriose + D-Fructose | cytosol | 3.2.1.26 | koe:A225_4820 or kpj:N559_3834 or koc:AB185_28735 | -
Raffinose Fructohydrolase | Melitose + H2O <=> Melibiose + D-Fructose | cytosol | 3.2.1.26 | koe:A225_4820 or kpj:N559_3834 or koc:AB185_28735 | -
Melibiose Galactohydrolase | H2O + Melibiose <=> alpha-D-Galactose + ALPHA-D-GLUCOSE | cytosol | 3.2.1.22 | kom:HR38_05590 or pcv:BCS7_21240 | -
R06070 | H2O + Melitose <=> Sucrose + alpha-D-Galactose | cytosol | 3.2.1.-, 3.2.1.22 | kom:HR38_05590 or pcv:BCS7_21240 | -
R03634 | H2O + Stachyose <=> Melitose + alpha-D-Galactose | cytosol | 3.2.1.22 | kom:HR38_05590 or pcv:BCS7_21240 | -
Manninotriose Galactohydrolase | H2O + Manninotriose <=> Galactose + Melibiose | cytosol | 3.2.1.22 | kom:HR38_05590 or pcv:BCS7_21240 | -
ATP:D-galactose 1-phosphotransferase | ATP + Galactose <=> D-Galactose 1-phosphate + ADP + H+ | cytosol | 2.7.1.6 | kox:KOX_14775 | -
UDPglucose:alpha-D-galactose-1-phosphate uridylyltransferase | UDP-glucose + D-Galactose 1-phosphate <=> UDP-galactose + Glucose-1-phosphate | cytosol | 2.7.7.12 | kok:KONIH1_08800 | -
UDP-D-galactopyranose furanomutase | UDP-galactose <=> UDP-D-galacto-1,4-furanose | cytosol | 5.4.99.9 | kox:KOX_25085 | -
4-epimerase | UDP-glucose <=> UDP-galactose | cytosol | 5.1.3.2 | nhl:Nhal_3621 or achb:DVB37_27135 or kox:KOX_14785 or jaj:EKL02_05235 | -
Galactosylglycerol Galactohydrolase | Galactosylglycerol + H2O <=> Glycerol + Galactose | cytosol | 3.2.1.22 | kom:HR38_05590 or pcv:BCS7_21240 | -
Melibiitol Galactohydrolase | Melibiitol + H2O <=> Galactose + Sorbitol | cytosol | 3.2.1.22 | kom:HR38_05590 or pcv:BCS7_21240 | -
Epimelibiose Galactohydrolase | Epimelibiose + H2O <=> D-Mannose + Galactose | cytosol | 3.2.1.22 | kom:HR38_05590 or pcv:BCS7_21240 | -
3-O-Alpha-D-Galactosyl-1D-Myo-Inositol Galactohydrolase | Galactinol + H2O <=> Galactose + L-Inositol | cytosol | 3.2.1.22 | kom:HR38_05590 or pcv:BCS7_21240 | -
D-Galactonate hydro-lyase | D-Galactonate => 2-Dehydro-3-deoxy-D-galactonate + H2O | cytosol | 4.2.1.6 | kox:KOX_06525 | -
ATP:2-dehydro-3-deoxy-galactonokinase | 2-Dehydro-3-deoxy-D-galactonate + ATP <=> ADP + H+ + 2-Dehydro-3-deoxy-D-galactonate 6-phosphate | cytosol | 2.7.1.178, 2.7.1.58 | kok:KONIH1_29130 or kll:BJF97_04365 | -

Subsystem: Galactose metabolism